Generated from BioCyc Pathway/Genome Database (SystemsBioinformatics/pub-data): ADP-L-glycero-beta-D-manno-heptose biosynthesis
Organism: Pseudomonas putida KT2440
3 reactions and 2 genes.
The model file names no subsystems; reactions are grouped by the subsystem or pathway that their identifiers have in BiGG, VMH, KEGG or MetaCyc, so a group may be only a fragment of its pathway.

- D-glycero-D-manno-heptose 7-phosphate + ATP <-> D-glycero-beta-D-manno-heptose 1,7-bisphosphate + ADP + H+ in the CCO-CYTOSOL. ATP:D-glycero-beta-D-manno-heptose 7-phosphate 1-phosphotransferase (EC 2.7.1.167), encoded by PP_4934. BIOCYC: RXN0-4341
- D-glycero-beta-D-manno-heptose 1,7-bisphosphate + H2O -> D-glycero-beta-D-manno-heptose 1-phosphate + phosphate in the CCO-CYTOSOL. D-glycero-D-manno-heptose 1,7-bisphosphate phosphatase (EC 3.1.3.82), encoded by PP_0059. BIOCYC: RXN0-4361
- D-glycero-beta-D-manno-heptose 1-phosphate + ATP + H+ <-> ADP-D-glycero-beta-D-manno-heptose + diphosphate in the CCO-CYTOSOL. D-glycero-D-manno-hepose 1-phosphate adenyltransferase (EC 2.7.7.70), encoded by PP_4934. BIOCYC: RXN0-4342

Genes: PP_0059, PP_4934